One subsystem of 242231.10 (emmamglass/PATHGENN), a genome-scale metabolic model of Neisseria gonorrhoeae FA 1090: 3 reactions and 2 genes.
The model file names no subsystems; reactions are grouped by the subsystem or pathway that their identifiers have in BiGG, VMH, KEGG or MetaCyc, so a group may be only a fragment of its pathway.
Gene identifiers with a prefix, such as azo:azo1883, appear to be sequence matches in KEGG and can belong to other species.

- 2 Geranylgeranyl diphosphate → PPi + H+ + Prephytoene diphosphate in the cytosol. Prephytoene-Diphosphate Synthase (EC 2.5.1.32, 2.5.1.99), encoded by azo:azo1883 or ngo:NGO0830.
- Prephytoene diphosphate ⇌ 15-cis-Phytoene + PPi + H+ in the cytosol. Prephytoene-Diphosphate Synthase (EC 2.5.1.32), encoded by azo:azo1883 or ngo:NGO0830.
- Prephytoene diphosphate ⇌ Phytoene + PPi + H+ in the cytosol. PSase (EC 2.5.1.32), encoded by azo:azo1883 or ngo:NGO0830.

Genes: azo:azo1883, ngo:NGO0830

Subsystem: Carotenoid biosynthesis